Cardiolipin Biosynthesis CL(18:1(9Z)/20:5(5Z,8Z,11Z,14Z,17Z)/20:3(11Z,14Z,17Z)/22:6(4Z,7Z,10Z,13Z,16Z,19Z)) (SMP0293279, PW298904)

Organism: Mus musculus
Category: Metabolite Pathway / Metabolic
Propagated by homology from PW217533

Summary:
Cardiolipin (CL) is an important component of the inner mitochondrial membrane where it constitutes about 20% of the total lipid composition. It is essential for the optimal function of numerous enzymes that are involved in mitochondrial energy metabolism (Wikipedia). Cardiolipin biosynthesis occurs mainly in the mitochondria, but there also exists an alternative synthesis route for CDP-diacylglycerol that takes place in the endoplasmic reticulum. This second route may supplement this pathway. All membrane-localized enzymes are coloured dark green in the image. First, dihydroxyacetone phosphate (or glycerone phosphate) from glycolysis is used by the cytosolic enzyme glycerol-3-phosphate dehydrogenase [NAD(+)] to synthesize sn-glycerol 3-phosphate. Second, the mitochondrial outer membrane enzyme glycerol-3-phosphate acyltransferase esterifies an acyl-group to the sn-1 position of sn-glycerol 3-phosphate to form 1-acyl-sn-glycerol 3-phosphate (lysophosphatidic acid or LPA). Third, the enzyme 1-acyl-sn-glycerol-3-phosphate acyltransferase converts LPA into phosphatidic acid (PA or 1,2-diacyl-sn-glycerol 3-phosphate) by esterifying an acyl-group to the sn-2 position of the glycerol backbone. PA is then transferred to the inner mitochondrial membrane to continue cardiolipin synthesis. Fourth, magnesium-dependent phosphatidate cytidylyltransferase catalyzes the conversion of PA into CDP-diacylglycerol. Fifth, CDP-diacylglycerol--glycerol-3-phosphate 3-phosphatidyltransferase synthesizes phosphatidylglycerophosphate (PGP). Sixth, phosphatidylglycerophosphatase and protein-tyrosine phosphatase dephosphorylates PGP to form phosphatidylglycerol (PG). Last, cardiolipin synthase catalyzes the synthesis of cardiolipin by transferring a phosphatidyl group from a second CDP-diacylglycerol to PG. It requires a divalent metal cation cofactor.

Proteins:
Glycerol-3-phosphate dehydrogenase [NAD(+)], cytoplasmic (Gpd1, P13707); Glycerol-3-phosphate dehydrogenase [NAD(+)], cytoplasmic (Gpd1, Q5DTS5); 1-Acyl-sn-glycerol-3-phosphate acyltransferase epsilon (Agpat5, Q9D1E8); 1-acyl-sn-glycerol-3-phosphate acyltransferase epsilon (Agpat5, Q8CGN6); Phosphatidate cytidylyltransferase 2 (Cds2, Q99L43); Phosphatidate cytidylyltransferase 2 (Cds2, Q6NSU1); CDP-diacylglycerol--glycerol-3-phosphate 3-phosphatidyltransferase, mitochondrial (Pgs1, Q8BHF7); CDP-diacylglycerol--glycerol-3-phosphate 3-phosphatidyltransferase, mitochondrial (Pgs1, Q8R4R7); Phosphatidylglycerophosphatase and protein-tyrosine phosphatase 1 (Ptpmt1, Q66GT5); Phosphatidylglycerophosphatase and protein-tyrosine phosphatase 1 (Ptpmt1, Q9D622); Glycerol-3-phosphate acyltransferase; Cardiolipin synthase

Genes in the diagram:
Gpam, Crls1

Metabolites:
CDP-DG(18:1(9Z)/20:5(5Z,8Z,11Z,14Z,17Z)); Coenzyme A; Cytidine monophosphate; Cytidine triphosphate; Dihydroxyacetone phosphate; Eicosapentaenoyl-CoA; Glycerol 3-phosphate; Hydrogen Ion; LysoPA(18:1(9Z)/0:0); NAD; NADH; Oleoyl-CoA; PA(18:1(9Z)/20:5(5Z,8Z,11Z,14Z,17Z)); PG(16:0/16:0); PGP(18:1(9Z)/20:5(5Z,8Z,11Z,14Z,17Z)); Phosphate; Pyrophosphate; Water

Reactions among these elements:
1. Dihydroxyacetone phosphate + NADH => Glycerol 3-phosphate + NAD; catalysed by Glycerol-3-phosphate dehydrogenase [NAD(+)], cytoplasmic (Gpd1)
2. CDP-DG(18:1(9Z)/20:5(5Z,8Z,11Z,14Z,17Z)) + Glycerol 3-phosphate => PGP(18:1(9Z)/20:5(5Z,8Z,11Z,14Z,17Z)) + Cytidine monophosphate; catalysed by CDP-diacylglycerol--glycerol-3-phosphate 3-phosphatidyltransferase, mitochondrial
3. Oleoyl-CoA + Glycerol 3-phosphate => Coenzyme A + LysoPA(18:1(9Z)/0:0); catalysed by Glycerol-3-phosphate acyltransferase (Gpam), glycerol-3-phosphate acyltransferase
4. LysoPA(18:1(9Z)/0:0) + Eicosapentaenoyl-CoA => Coenzyme A + PA(18:1(9Z)/20:5(5Z,8Z,11Z,14Z,17Z)); catalysed by 1-Acyl-sn-glycerol-3-phosphate acyltransferase epsilon

References:
PMID 3027100, PMID 3755721, PMID 3015943, PMID 1721057, PMID 16682971, PMID 16141072